A KEGG organism pathway
Organism: Lysinibacillus sp. YS11 (Prokaryotes > Bacteria > Bacilli > Lysinibacillus) (part 1 of 2)
Projected from a reference pathway through KEGG orthologs, so not all of it need apply to this organism.

## Reaction sequence 1
(1) 5-Phospho-alpha-D-ribose 1-diphosphate <=> 1-(5-Phospho-D-ribosyl)-ATP. 1-(5-Phospho-D-ribosyl)-ATP + Diphosphate <=> ATP + 5-Phospho-alpha-D-ribose 1-diphosphate (R01071, EC 2.4.2.17). Catalysed by ATP phosphoribosyltransferase: LBYS11_18935; ATP phosphoribosyltransferase regulatory subunit: LBYS11_18940.
(2) 1-(5-Phospho-D-ribosyl)-ATP <=> Phosphoribosyl-AMP. 1-(5-Phospho-D-ribosyl)-ATP + H2O <=> Phosphoribosyl-AMP + Diphosphate (R04035, EC 3.6.1.31). Catalysed by phosphoribosyl-AMP cyclohydrolase / phosphoribosyl-ATP pyrophosphohydrolase: LBYS11_18910.
(3) Phosphoribosyl-AMP <=> 5-(5-Phospho-D-ribosylaminoformimino)-1-(5-phosphoribosyl)-imidazole-4-carboxamide. Phosphoribosyl-AMP + H2O <=> 5-(5-Phospho-D-ribosylaminoformimino)-1-(5-phosphoribosyl)-imidazole-4-carboxamide (R04037, EC 3.5.4.19). Catalysed by phosphoribosyl-AMP cyclohydrolase / phosphoribosyl-ATP pyrophosphohydrolase: LBYS11_18910.
(4) 5-(5-Phospho-D-ribosylaminoformimino)-1-(5-phosphoribosyl)-imidazole-4-carboxamide <=> N-(5'-Phospho-D-1'-ribulosylformimino)-5-amino-1-(5''-phospho-D-ribosyl)-4-imidazolecarboxamide (R04640, EC 5.3.1.16). Catalysed by phosphoribosylformimino-5-aminoimidazole carboxamide ribotide isomerase: hisA (LBYS11_15370).
(5) N-(5'-Phospho-D-1'-ribulosylformimino)-5-amino-1-(5''-phospho-D-ribosyl)-4-imidazolecarboxamide <=> D-erythro-1-(Imidazol-4-yl)glycerol 3-phosphate. N-(5'-Phospho-D-1'-ribulosylformimino)-5-amino-1-(5''-phospho-D-ribosyl)-4-imidazolecarboxamide + L-Glutamine <=> D-erythro-1-(Imidazol-4-yl)glycerol 3-phosphate + 1-(5'-Phosphoribosyl)-5-amino-4-imidazolecarboxamide + L-Glutamate (R04558, EC 4.3.2.10). Catalysed by imidazole glycerol-phosphate synthase subunit HisF: LBYS11_18915; imidazole glycerol-phosphate synthase subunit HisH: LBYS11_18920.
(6) D-erythro-1-(Imidazol-4-yl)glycerol 3-phosphate <=> 3-(Imidazol-4-yl)-2-oxopropyl phosphate. D-erythro-1-(Imidazol-4-yl)glycerol 3-phosphate <=> 3-(Imidazol-4-yl)-2-oxopropyl phosphate + H2O (R03457, EC 4.2.1.19). Catalysed by imidazoleglycerol-phosphate dehydratase: LBYS11_18925.
(7) 3-(Imidazol-4-yl)-2-oxopropyl phosphate <=> L-Histidinol phosphate. L-Histidinol phosphate + 2-Oxoglutarate <=> 3-(Imidazol-4-yl)-2-oxopropyl phosphate + L-Glutamate (R03243, EC 2.6.1.9). Catalysed by histidinol-phosphate aminotransferase: LBYS11_06915.
(8) L-Histidinol phosphate <=> L-Histidinol. L-Histidinol phosphate + H2O <=> L-Histidinol + Orthophosphate (R03013, EC 3.1.3.15). Catalysed by histidinol-phosphatase (PHP family): LBYS11_05520, LBYS11_17120.
(9) L-Histidinol <=> L-Histidinal. L-Histidinol + NAD+ <=> L-Histidinal + NADH + H+ (R03012, EC 1.1.1.23). Catalysed by histidinol dehydrogenase: hisD (LBYS11_18930).
(10) L-Histidinal <=> L-Histidine. L-Histidinal + H2O + NAD+ <=> L-Histidine + NADH + H+ (R01163, EC 1.1.1.23). Catalysed by histidinol dehydrogenase: hisD.

## Reaction sequence 2
(1) GTP <=> 2,5-Diamino-6-(5-phospho-D-ribosylamino)pyrimidin-4(3H)-one. GTP + 4 H2O <=> Formate + 2,5-Diamino-6-(5-phospho-D-ribosylamino)pyrimidin-4(3H)-one + 2 Orthophosphate (R00425, EC 3.5.4.25). Catalysed by GTP cyclohydrolase II: LBYS11_06170; 3,4-dihydroxy 2-butanone 4-phosphate synthase / GTP cyclohydrolase II: ribB (LBYS11_07205).
(2) 2,5-Diamino-6-(5-phospho-D-ribosylamino)pyrimidin-4(3H)-one <=> 5-Amino-6-(5'-phosphoribosylamino)uracil. 2,5-Diamino-6-(5-phospho-D-ribosylamino)pyrimidin-4(3H)-one + H2O <=> 5-Amino-6-(5'-phosphoribosylamino)uracil + Ammonia (R03459, EC 3.5.4.26). Catalysed by diaminohydroxyphosphoribosylaminopyrimidine deaminase / 5-amino-6-(5-phosphoribosylamino)uracil reductase: ribD (LBYS11_06175).
(3) 5-Amino-6-(5'-phosphoribosylamino)uracil <=> 5-Amino-6-(5'-phospho-D-ribitylamino)uracil. 5-Amino-6-(5'-phospho-D-ribitylamino)uracil + NADP+ <=> 5-Amino-6-(5'-phosphoribosylamino)uracil + NADPH + H+ (R03458, EC 1.1.1.193). Catalysed by diaminohydroxyphosphoribosylaminopyrimidine deaminase / 5-amino-6-(5-phosphoribosylamino)uracil reductase: ribD.
(4) 5-Amino-6-(5'-phospho-D-ribitylamino)uracil <=> 5-Amino-6-(1-D-ribitylamino)uracil. 5-Amino-6-(5'-phospho-D-ribitylamino)uracil + H2O <=> 5-Amino-6-(1-D-ribitylamino)uracil + Orthophosphate (R07280, EC 3.1.3.104). Catalysed by 5-amino-6-(5-phospho-D-ribitylamino)uracil phosphatase: LBYS11_03475.
(5) New starting compound: D-Ribulose 5-phosphate <=> L-3,4-Dihydroxybutan-2-one 4-phosphate. D-Ribulose 5-phosphate <=> L-3,4-Dihydroxybutan-2-one 4-phosphate + Formate (R07281, EC 4.1.99.12). Catalysed by 3,4-dihydroxy 2-butanone 4-phosphate synthase: ribB.
(6) 5-Amino-6-(1-D-ribitylamino)uracil + L-3,4-Dihydroxybutan-2-one 4-phosphate <=> 6,7-Dimethyl-8-(D-ribityl)lumazine. 5-Amino-6-(1-D-ribitylamino)uracil + L-3,4-Dihydroxybutan-2-one 4-phosphate <=> 6,7-Dimethyl-8-(D-ribityl)lumazine + 2 H2O + Orthophosphate (R04457, EC 2.5.1.78). Catalysed by 6,7-dimethyl-8-ribityllumazine synthase: LBYS11_07210.
(7) 6,7-Dimethyl-8-(D-ribityl)lumazine <=> Riboflavin. 2 6,7-Dimethyl-8-(D-ribityl)lumazine <=> Riboflavin + 5-Amino-6-(1-D-ribitylamino)uracil (R00066, EC 2.5.1.9). Catalysed by riboflavin synthase: LBYS11_07200.
(8) Riboflavin <=> FMN. ATP + Riboflavin <=> ADP + FMN (R00549, EC 2.7.1.26). Catalysed by riboflavin kinase / FMN adenylyltransferase: LBYS11_05240, LBYS11_11720.
(9) FMN <=> FAD. ATP + FMN <=> Diphosphate + FAD (R00161, EC 2.7.7.2). Catalysed by riboflavin kinase / FMN adenylyltransferase: LBYS11_05240, LBYS11_11720.

## Reaction sequence 3
(1) L-Aspartate <=> 4-Phospho-L-aspartate. ATP + L-Aspartate <=> ADP + 4-Phospho-L-aspartate (R00480, EC 2.7.2.4). Catalysed by aspartate kinase: LBYS11_09275, LBYS11_16615.
(2) 4-Phospho-L-aspartate <=> L-Aspartate 4-semialdehyde. L-Aspartate 4-semialdehyde + Orthophosphate + NADP+ <=> 4-Phospho-L-aspartate + NADPH + H+ (R02291, EC 1.2.1.11). Catalysed by aspartate-semialdehyde dehydrogenase: LBYS11_05300.
(3) L-Aspartate 4-semialdehyde <=> (2S,4S)-4-Hydroxy-2,3,4,5-tetrahydrodipicolinate. L-Aspartate 4-semialdehyde + Pyruvate <=> (2S,4S)-4-Hydroxy-2,3,4,5-tetrahydrodipicolinate + H2O (R10147, EC 4.3.3.7). Catalysed by 4-hydroxy-tetrahydrodipicolinate synthase: LBYS11_05305.
(4) (2S,4S)-4-Hydroxy-2,3,4,5-tetrahydrodipicolinate <=> 2,3,4,5-Tetrahydrodipicolinate. 2,3,4,5-Tetrahydrodipicolinate + NAD+ + H2O <=> (2S,4S)-4-Hydroxy-2,3,4,5-tetrahydrodipicolinate + NADH + H+ (R04198, EC 1.17.1.8). Catalysed by 4-hydroxy-tetrahydrodipicolinate reductase: LBYS11_06980. Alternatively: 2,3,4,5-Tetrahydrodipicolinate + NADP+ + H2O <=> (2S,4S)-4-Hydroxy-2,3,4,5-tetrahydrodipicolinate + NADPH + H+ (R04199, EC 1.17.1.8). Catalysed by 4-hydroxy-tetrahydrodipicolinate reductase: LBYS11_06980.
(5) 2,3,4,5-Tetrahydrodipicolinate <=> LL-2,6-Diaminoheptanedioate. LL-2,6-Diaminoheptanedioate + 2-Oxoglutarate <=> 2,3,4,5-Tetrahydrodipicolinate + L-Glutamate + H2O (R07613, EC 2.6.1.83). Catalysed by LL-diaminopimelate aminotransferase: LBYS11_10980.
(6) LL-2,6-Diaminoheptanedioate <=> meso-2,6-Diaminoheptanedioate (R02735, EC 5.1.1.7). Catalysed by diaminopimelate epimerase: LBYS11_20335.
(7) meso-2,6-Diaminoheptanedioate <=> L-Lysine. meso-2,6-Diaminoheptanedioate <=> L-Lysine + CO2 (R00451, EC 4.1.1.20). Catalysed by diaminopimelate decarboxylase: lysA (LBYS11_00215), lysA (LBYS11_05955).

## Reaction sequence 4
(1) L-Glutamyl-tRNA(Glu) <=> (S)-4-Amino-5-oxopentanoate. L-Glutamyl-tRNA(Glu) + NADPH + H+ <=> (S)-4-Amino-5-oxopentanoate + tRNA(Glu) + NADP+ (R04109, EC 1.2.1.70). Catalysed by glutamyl-tRNA reductase: LBYS11_15810.
(2) (S)-4-Amino-5-oxopentanoate <=> 5-Aminolevulinate. 5-Aminolevulinate <=> (S)-4-Amino-5-oxopentanoate (R02272, EC 5.4.3.8). Catalysed by glutamate-1-semialdehyde 2,1-aminomutase: hemL (LBYS11_11690), hemL (LBYS11_15785), LBYS11_19535.
(3) 5-Aminolevulinate <=> Porphobilinogen. 2 5-Aminolevulinate <=> Porphobilinogen + 2 H2O (R00036, EC 4.2.1.24). Catalysed by porphobilinogen synthase: LBYS11_15790.
(4) Porphobilinogen <=> Hydroxymethylbilane. 4 Porphobilinogen + H2O <=> Hydroxymethylbilane + 4 Ammonia (R00084, EC 2.5.1.61). Catalysed by hydroxymethylbilane synthase: LBYS11_15800.
(5) Hydroxymethylbilane <=> Uroporphyrinogen III. Hydroxymethylbilane <=> Uroporphyrinogen III + H2O (R03165, EC 4.2.1.75). Catalysed by uroporphyrinogen-III synthase: LBYS11_15795.
(6) Uroporphyrinogen III <=> Precorrin 2. 2 S-Adenosyl-L-methionine + Uroporphyrinogen III <=> 2 S-Adenosyl-L-homocysteine + Precorrin 2 (R03194, EC 2.1.1.107). Catalysed by uroporphyrin-III C-methyltransferase: cobA (LBYS11_13825), cobA (LBYS11_18095).
(7) Precorrin 2 <=> Sirohydrochlorin. Precorrin 2 + NAD+ <=> Sirohydrochlorin + NADH + H+ (R03947, EC 1.3.1.76). Catalysed by precorrin-2 dehydrogenase: LBYS11_13830.
(8) Sirohydrochlorin <=> Siroheme. Siroheme + 2 H+ <=> Fe2+ + Sirohydrochlorin (R02864, EC 4.99.1.4). Catalysed by sirohydrochlorin ferrochelatase: LBYS11_18090.

## Reaction sequence 5
(1) Phosphoenolpyruvate + D-Erythrose 4-phosphate <=> 2-Dehydro-3-deoxy-D-arabino-heptonate 7-phosphate. Phosphoenolpyruvate + D-Erythrose 4-phosphate + H2O <=> 2-Dehydro-3-deoxy-D-arabino-heptonate 7-phosphate + Orthophosphate (R01826, EC 2.5.1.54). Catalysed by 3-deoxy-7-phosphoheptulonate synthase / chorismate mutase: LBYS11_17220.
(2) 2-Dehydro-3-deoxy-D-arabino-heptonate 7-phosphate <=> 3-Dehydroquinate. 2-Dehydro-3-deoxy-D-arabino-heptonate 7-phosphate <=> 3-Dehydroquinate + Orthophosphate (R03083, EC 4.2.3.4). Catalysed by 3-dehydroquinate synthase: LBYS11_06905.
(3) 3-Dehydroquinate <=> 3-Dehydroshikimate. 3-Dehydroquinate <=> 3-Dehydroshikimate + H2O (R03084, EC 4.2.1.10). Catalysed by 3-dehydroquinate dehydratase II: aroQ (LBYS11_14300).
(4) 3-Dehydroshikimate <=> Shikimate. Shikimate + NADP+ <=> 3-Dehydroshikimate + NADPH + H+ (R02413, EC 1.1.1.25). Catalysed by shikimate dehydrogenase: aroE (LBYS11_15255).
(5) Shikimate <=> Shikimate 3-phosphate. ATP + Shikimate <=> ADP + Shikimate 3-phosphate (R02412, EC 2.7.1.71). Catalysed by shikimate kinase: LBYS11_14455.
(6) Shikimate 3-phosphate <=> 5-O-(1-Carboxyvinyl)-3-phosphoshikimate. Phosphoenolpyruvate + Shikimate 3-phosphate <=> Orthophosphate + 5-O-(1-Carboxyvinyl)-3-phosphoshikimate (R03460, EC 2.5.1.19). Catalysed by 3-phosphoshikimate 1-carboxyvinyltransferase: aroA (LBYS11_06925).
(7) 5-O-(1-Carboxyvinyl)-3-phosphoshikimate <=> Chorismate. 5-O-(1-Carboxyvinyl)-3-phosphoshikimate <=> Chorismate + Orthophosphate (R01714, EC 4.2.3.5). Catalysed by chorismate synthase: LBYS11_06900.

## Reaction sequence 6
(1) Chorismate <=> Anthranilate. Chorismate + Ammonia <=> Anthranilate + Pyruvate + H2O (R00985, EC 4.1.3.27). Catalysed by anthranilate synthase component I: LBYS11_14555, LBYS11_15585; anthranilate synthase component II: LBYS11_14550. Alternatively: Chorismate + L-Glutamine <=> Anthranilate + Pyruvate + L-Glutamate (R00986, EC 4.1.3.27). Catalysed by anthranilate synthase component I: LBYS11_14555, LBYS11_15585; anthranilate synthase component II: LBYS11_14550.
(2) Anthranilate <=> N-(5-Phospho-D-ribosyl)anthranilate. N-(5-Phospho-D-ribosyl)anthranilate + Diphosphate <=> Anthranilate + 5-Phospho-alpha-D-ribose 1-diphosphate (R01073, EC 2.4.2.18). Catalysed by anthranilate phosphoribosyltransferase: trpD (LBYS11_15580).
(3) N-(5-Phospho-D-ribosyl)anthranilate <=> 1-(2-Carboxyphenylamino)-1-deoxy-D-ribulose 5-phosphate (R03509, EC 5.3.1.24). Catalysed by phosphoribosylanthranilate isomerase: LBYS11_15570.
(4) 1-(2-Carboxyphenylamino)-1-deoxy-D-ribulose 5-phosphate <=> Indoleglycerol phosphate. 1-(2-Carboxyphenylamino)-1-deoxy-D-ribulose 5-phosphate <=> Indoleglycerol phosphate + CO2 + H2O (R03508, EC 4.1.1.48). Catalysed by indole-3-glycerol phosphate synthase: LBYS11_15575.
(5) Indoleglycerol phosphate <=> L-Tryptophan. L-Serine + Indoleglycerol phosphate <=> L-Tryptophan + D-Glyceraldehyde 3-phosphate + H2O (R02722, EC 4.2.1.20). Catalysed by tryptophan synthase alpha chain: LBYS11_15560; tryptophan synthase beta chain: trpB (LBYS11_02460), trpB (LBYS11_15565).

## Reaction sequence 7
(1) Acetyl-CoA + Oxaloacetate <=> Citrate. Citrate + CoA <=> Acetyl-CoA + H2O + Oxaloacetate (R00351, EC 2.3.3.1). Catalysed by citrate synthase: LBYS11_16975.
(2) Citrate <=> cis-Aconitate. Citrate <=> cis-Aconitate + H2O (R01325, EC 4.2.1.3). Catalysed by aconitate hydratase: acnA (LBYS11_12015).
(3) cis-Aconitate <=> Isocitrate. Isocitrate <=> cis-Aconitate + H2O (R01900, EC 4.2.1.3). Catalysed by aconitate hydratase: acnA.
(4) Isocitrate <=> Glyoxylate. Isocitrate <=> Succinate + Glyoxylate (R00479, EC 4.1.3.1). Catalysed by isocitrate/methylisocitrate lyase: LBYS11_00745.
(5) Acetyl-CoA + Glyoxylate <=> (S)-Malate. (S)-Malate + CoA <=> Acetyl-CoA + H2O + Glyoxylate (R00472, EC 2.3.3.9). Catalysed by malate synthase: LBYS11_00750.
(6) (S)-Malate <=> Oxaloacetate. (S)-Malate + NAD+ <=> Oxaloacetate + NADH + H+ (R00342, EC 1.1.1.37). Catalysed by malate dehydrogenase: mdh (LBYS11_07530), mdh (LBYS11_08835), mdh (LBYS11_16965).

## Reaction sequence 8
(1) L-Aspartate <=> 4-Phospho-L-aspartate. Reaction R00480 (LBYS11_09275, LBYS11_16615), as in step 1 of reaction sequence 3.
(2) 4-Phospho-L-aspartate <=> L-Aspartate 4-semialdehyde. Reaction R02291 (LBYS11_05300), as in step 2 of reaction sequence 3.
(3) L-Aspartate 4-semialdehyde <=> L-Homoserine. L-Homoserine + NAD+ <=> L-Aspartate 4-semialdehyde + NADH + H+ (R01773, EC 1.1.1.3). Catalysed by homoserine dehydrogenase: LBYS11_02000. Alternatively: L-Homoserine + NADP+ <=> L-Aspartate 4-semialdehyde + NADPH + H+ (R01775, EC 1.1.1.3). Catalysed by homoserine dehydrogenase: LBYS11_02000.
(4) L-Homoserine <=> O-Phospho-L-homoserine. ATP + L-Homoserine <=> ADP + O-Phospho-L-homoserine (R01771, EC 2.7.1.39). Catalysed by homoserine kinase: LBYS11_20860.
(5) O-Phospho-L-homoserine <=> L-Threonine. O-Phospho-L-homoserine + H2O <=> L-Threonine + Orthophosphate (R01466, EC 4.2.3.1). Catalysed by threonine synthase: LBYS11_20855.

## Reaction sequence 9
(1) 3-Methyl-2-oxobutanoic acid + Acetyl-CoA <=> alpha-Isopropylmalate. alpha-Isopropylmalate + CoA <=> Acetyl-CoA + 3-Methyl-2-oxobutanoic acid + H2O (R01213, EC 2.3.3.13). Catalysed by 2-isopropylmalate synthase: LBYS11_13575, LBYS11_21210.
(2) alpha-Isopropylmalate <=> (2R,3S)-3-Isopropylmalate. alpha-Isopropylmalate <=> 2-Isopropylmaleate + H2O (R03968, EC 4.2.1.33). Catalysed by 3-isopropylmalate/(R)-2-methylmalate dehydratase large subunit: leuC (LBYS11_13565); 3-isopropylmalate/(R)-2-methylmalate dehydratase small subunit: leuD (LBYS11_13560). Then: (2R,3S)-3-Isopropylmalate <=> 2-Isopropylmaleate + H2O (R04001, EC 4.2.1.33). Catalysed by 3-isopropylmalate/(R)-2-methylmalate dehydratase large subunit: leuC; 3-isopropylmalate/(R)-2-methylmalate dehydratase small subunit: leuD.
(3) (2R,3S)-3-Isopropylmalate => 4-Methyl-2-oxopentanoate. (2R,3S)-3-Isopropylmalate + NAD+ <=> (2S)-2-Isopropyl-3-oxosuccinate + NADH + H+ (R04426, EC 1.1.1.85). Catalysed by 3-isopropylmalate dehydrogenase: leuB (LBYS11_13570). Then: 4-Methyl-2-oxopentanoate + CO2 <=> (2S)-2-Isopropyl-3-oxosuccinate (R01652). Non-enzymatic.

## Reaction sequence 10
(1) L-Serine <=> O-Acetyl-L-serine. L-Serine + Acetyl-CoA <=> O-Acetyl-L-serine + CoA (R00586, EC 2.3.1.30). Catalysed by serine O-acetyltransferase: LBYS11_22345.
(2) O-Acetyl-L-serine + Hydrogen sulfide <=> L-Cysteine. O-Acetyl-L-serine + Hydrogen sulfide <=> L-Cysteine + Acetate (R00897, EC 2.5.1.47). Catalysed by cysteine synthase: cysK (LBYS11_00605).

## Reaction sequence 11 (genes listed for only part of it)
(1) L-Glutamate <=> L-Glutamyl-tRNA(Glu). Reaction R05578. No gene is listed for this step.
(2) L-Glutamyl-tRNA(Glu) <=> (S)-4-Amino-5-oxopentanoate. Reaction R04109 (LBYS11_15810), as in step 1 of reaction sequence 4.
(3) (S)-4-Amino-5-oxopentanoate <=> 5-Aminolevulinate. Reaction R02272 (hemL, LBYS11_19535), as in step 2 of reaction sequence 4.
(4) 5-Aminolevulinate <=> Porphobilinogen. Reaction R00036 (LBYS11_15790), as in step 3 of reaction sequence 4.
(5) Porphobilinogen <=> Hydroxymethylbilane. Reaction R00084 (LBYS11_15800), as in step 4 of reaction sequence 4.
(6) Hydroxymethylbilane <=> Uroporphyrinogen III. Reaction R03165 (LBYS11_15795), as in step 5 of reaction sequence 4.
(7) Uroporphyrinogen III <=> Coproporphyrinogen III. Uroporphyrinogen III <=> Coproporphyrinogen III + 4 CO2 (R03197, EC 4.1.1.37). Catalysed by uroporphyrinogen decarboxylase: LBYS11_19080.
(8) Coproporphyrinogen III <=> Protoporphyrinogen IX. Coproporphyrinogen III + 2 S-Adenosyl-L-methionine <=> Protoporphyrinogen IX + 2 CO2 + 2 L-Methionine + 2 5'-Deoxyadenosine (R06895, EC 1.3.98.3). Catalysed by oxygen-independent coproporphyrinogen III oxidase: LBYS11_15055, LBYS11_19225.
(9) Protoporphyrinogen IX <=> Protoporphyrin. Protoporphyrinogen IX + 3 Oxygen <=> Protoporphyrin + 3 Hydrogen peroxide (R03222, EC 1.3.3.4). Catalysed by protoporphyrinogen/coproporphyrinogen III oxidase: LBYS11_19070.
(10) Protoporphyrin <=> Heme. Protoporphyrin + Fe2+ <=> Heme + 2 H+ (R00310, EC 4.98.1.1). Catalysed by protoporphyrin/coproporphyrin ferrochelatase: hemH (LBYS11_19075).

## Reaction sequence 12 (genes listed for only part of it)
(1) Pyruvate <=> (S)-2-Acetolactate. (S)-2-Acetolactate + CO2 <=> 2 Pyruvate (R00226, EC 2.2.1.6). Catalysed by acetolactate synthase I/II/III large subunit: ilvB (LBYS11_13590); acetolactate synthase I/III small subunit: LBYS11_13585.
(2) (S)-2-Acetolactate <=> 3-Hydroxy-3-methyl-2-oxobutanoic acid (R05071, EC 1.1.1.86). Catalysed by ketol-acid reductoisomerase: LBYS11_13580.
(3) 3-Hydroxy-3-methyl-2-oxobutanoic acid <=> (R)-2,3-Dihydroxy-3-methylbutanoate. (R)-2,3-Dihydroxy-3-methylbutanoate + NADP+ <=> 3-Hydroxy-3-methyl-2-oxobutanoic acid + NADPH + H+ (R04440, EC 1.1.1.86). Catalysed by ketol-acid reductoisomerase: LBYS11_13580.
* Alternative to steps 2-3: (S)-2-Acetolactate => (R)-2,3-Dihydroxy-3-methylbutanoate. (R)-2,3-Dihydroxy-3-methylbutanoate + NADP+ <=> (S)-2-Acetolactate + NADPH + H+ (R04439, EC 1.1.1.86). Catalysed by ketol-acid reductoisomerase: LBYS11_13580.
(4) (R)-2,3-Dihydroxy-3-methylbutanoate <=> 3-Methyl-2-oxobutanoic acid. (R)-2,3-Dihydroxy-3-methylbutanoate <=> 3-Methyl-2-oxobutanoic acid + H2O (R04441, EC 4.2.1.9). Catalysed by dihydroxy-acid dehydratase: ilvD (LBYS11_13595).
(5) 3-Methyl-2-oxobutanoic acid <=> L-Valine. Reaction R01214. No gene is listed for this step.
(6) New starting compound: 2-Oxobutanoate <=> (S)-2-Aceto-2-hydroxybutanoate. Pyruvate + 2-Oxobutanoate <=> (S)-2-Aceto-2-hydroxybutanoate + CO2 (R08648, EC 2.2.1.6). Catalysed by acetolactate synthase I/II/III large subunit: ilvB; acetolactate synthase I/III small subunit: LBYS11_13585.
(7) (S)-2-Aceto-2-hydroxybutanoate <=> (R)-3-Hydroxy-3-methyl-2-oxopentanoate (R05069, EC 1.1.1.86). Catalysed by ketol-acid reductoisomerase: LBYS11_13580.
(8) (R)-3-Hydroxy-3-methyl-2-oxopentanoate <=> (R)-2,3-Dihydroxy-3-methylpentanoate. (R)-2,3-Dihydroxy-3-methylpentanoate + NADP+ <=> (R)-3-Hydroxy-3-methyl-2-oxopentanoate + NADPH + H+ (R05068, EC 1.1.1.86). Catalysed by ketol-acid reductoisomerase: LBYS11_13580.
(9) (R)-2,3-Dihydroxy-3-methylpentanoate <=> (S)-3-Methyl-2-oxopentanoic acid. (R)-2,3-Dihydroxy-3-methylpentanoate <=> (S)-3-Methyl-2-oxopentanoic acid + H2O (R05070, EC 4.2.1.9). Catalysed by dihydroxy-acid dehydratase: ilvD.
(10) (S)-3-Methyl-2-oxopentanoic acid <=> L-Isoleucine. Reaction R02199. No gene is listed for this step.

## Reaction sequence 13 (genes listed for only part of it)
(1) Chorismate <=> Isochorismate (R01717, EC 5.4.4.2). Catalysed by menaquinone-specific isochorismate synthase: LBYS11_17600.
(2) Isochorismate <=> 2-Succinyl-5-enolpyruvyl-6-hydroxy-3-cyclohexene-1-carboxylate. Isochorismate + 2-Oxoglutarate <=> 2-Succinyl-5-enolpyruvyl-6-hydroxy-3-cyclohexene-1-carboxylate + CO2 (R08165, EC 2.2.1.9). Catalysed by 2-succinyl-5-enolpyruvyl-6-hydroxy-3-cyclohexene-1-carboxylate synthase: LBYS11_17595.
(3) 2-Succinyl-5-enolpyruvyl-6-hydroxy-3-cyclohexene-1-carboxylate <=> (1R,6R)-6-Hydroxy-2-succinylcyclohexa-2,4-diene-1-carboxylate. 2-Succinyl-5-enolpyruvyl-6-hydroxy-3-cyclohexene-1-carboxylate <=> (1R,6R)-6-Hydroxy-2-succinylcyclohexa-2,4-diene-1-carboxylate + Pyruvate (R08166, EC 4.2.99.20). Catalysed by 2-succinyl-6-hydroxy-2,4-cyclohexadiene-1-carboxylate synthase: menH (LBYS11_17590).
(4) (1R,6R)-6-Hydroxy-2-succinylcyclohexa-2,4-diene-1-carboxylate <=> 2-Succinylbenzoate. 2-Succinylbenzoate + H2O <=> (1R,6R)-6-Hydroxy-2-succinylcyclohexa-2,4-diene-1-carboxylate (R04031, EC 4.2.1.113). Catalysed by o-succinylbenzoate synthase: menC (LBYS11_02235), menC (LBYS11_20945).
(5) 2-Succinylbenzoate <=> 2-Succinylbenzoyl-CoA. ATP + 2-Succinylbenzoate + CoA <=> AMP + Diphosphate + 2-Succinylbenzoyl-CoA (R04030, EC 6.2.1.26). Catalysed by o-succinylbenzoate---CoA ligase: menE (LBYS11_17580).
(6) 2-Succinylbenzoyl-CoA <=> 1,4-Dihydroxy-2-naphthoyl-CoA. 2-Succinylbenzoyl-CoA <=> 1,4-Dihydroxy-2-naphthoyl-CoA + H2O (R07263, EC 4.1.3.36). Catalysed by naphthoate synthase: LBYS11_17585.
(7) 1,4-Dihydroxy-2-naphthoyl-CoA <=> 1,4-Dihydroxy-2-naphthoate. Reaction R07262. No gene is listed for this step.
(8) 1,4-Dihydroxy-2-naphthoate + all-trans-Polyprenyl diphosphate <=> Demethylmenaquinol. all-trans-Polyprenyl diphosphate + 1,4-Dihydroxy-2-naphthoate <=> Demethylmenaquinol + Diphosphate + CO2 (R10757, EC 2.5.1.74). Catalysed by 1,4-dihydroxy-2-naphthoate polyprenyltransferase: LBYS11_17605.
(9) Demethylmenaquinol <=> Menaquinol. Demethylmenaquinol + S-Adenosyl-L-methionine <=> Menaquinol + S-Adenosyl-L-homocysteine (R09736, EC 2.1.1.163). Catalysed by demethylmenaquinone methyltransferase / 2-methoxy-6-polyprenyl-1,4-benzoquinol methylase: LBYS11_06855.

## Reaction sequence 14 (genes listed for only part of it)
(1) D-Glyceraldehyde 3-phosphate + Pyruvate <=> 1-Deoxy-D-xylulose 5-phosphate. Reaction R05636. No gene is listed for this step.
(2) 1-Deoxy-D-xylulose 5-phosphate <=> 2-C-Methyl-D-erythritol 4-phosphate. 2-C-Methyl-D-erythritol 4-phosphate + NADP+ <=> 1-Deoxy-D-xylulose 5-phosphate + NADPH + H+ (R05688, EC 1.1.1.267). Catalysed by 1-deoxy-D-xylulose-5-phosphate reductoisomerase: LBYS11_05180.
(3) 2-C-Methyl-D-erythritol 4-phosphate <=> 4-(Cytidine 5'-diphospho)-2-C-methyl-D-erythritol. 2-C-Methyl-D-erythritol 4-phosphate + CTP <=> 4-(Cytidine 5'-diphospho)-2-C-methyl-D-erythritol + Diphosphate (R05633, EC 2.7.7.60). Catalysed by 2-C-methyl-D-erythritol 4-phosphate cytidylyltransferase: ispD (LBYS11_22350).
(4) 4-(Cytidine 5'-diphospho)-2-C-methyl-D-erythritol <=> 2-Phospho-4-(cytidine 5'-diphospho)-2-C-methyl-D-erythritol. 4-(Cytidine 5'-diphospho)-2-C-methyl-D-erythritol + ATP <=> 2-Phospho-4-(cytidine 5'-diphospho)-2-C-methyl-D-erythritol + ADP (R05634, EC 2.7.1.148). Catalysed by 4-diphosphocytidyl-2-C-methyl-D-erythritol kinase: LBYS11_00455.
(5) 2-Phospho-4-(cytidine 5'-diphospho)-2-C-methyl-D-erythritol <=> 2-C-Methyl-D-erythritol 2,4-cyclodiphosphate. 2-Phospho-4-(cytidine 5'-diphospho)-2-C-methyl-D-erythritol <=> 2-C-Methyl-D-erythritol 2,4-cyclodiphosphate + CMP (R05637, EC 4.6.1.12). Catalysed by 2-C-methyl-D-erythritol 2,4-cyclodiphosphate synthase: LBYS11_22340.
(6) 2-C-Methyl-D-erythritol 2,4-cyclodiphosphate <=> 1-Hydroxy-2-methyl-2-butenyl 4-diphosphate. 2-C-Methyl-D-erythritol 2,4-cyclodiphosphate + 2 Reduced ferredoxin <=> 1-Hydroxy-2-methyl-2-butenyl 4-diphosphate + H2O + 2 Oxidized ferredoxin (R08689, EC 1.17.7.1). Catalysed by (E)-4-hydroxy-3-methylbut-2-enyl-diphosphate synthase: LBYS11_14630. Alternatively: 1-Hydroxy-2-methyl-2-butenyl 4-diphosphate + H2O + Oxidized flavodoxin <=> 2-C-Methyl-D-erythritol 2,4-cyclodiphosphate + Reduced flavodoxin (R10859, EC 1.17.7.3). Catalysed by (E)-4-hydroxy-3-methylbut-2-enyl-diphosphate synthase: LBYS11_14630.
(7) 1-Hydroxy-2-methyl-2-butenyl 4-diphosphate <=> Isopentenyl diphosphate. 1-Hydroxy-2-methyl-2-butenyl 4-diphosphate + 2 Reduced ferredoxin + 2 H+ <=> Isopentenyl diphosphate + 2 Oxidized ferredoxin + H2O (R05884, EC 1.17.7.4). Catalysed by 4-hydroxy-3-methylbut-2-en-1-yl diphosphate reductase: LBYS11_14800.
(8) Isopentenyl diphosphate <=> Dimethylallyl diphosphate. Reaction R01123. No gene is listed for this step.

## Reaction sequence 15 (genes listed for only part of it)
(1) Ammonia <=> L-Glutamine. ATP + L-Glutamate + Ammonia <=> ADP + Orthophosphate + L-Glutamine (R00253, EC 6.3.1.2). Catalysed by glutamine synthetase: glnA (LBYS11_05630), glnA (LBYS11_06065).
(2) L-Glutamine <=> Carbamoyl phosphate. 2 ATP + L-Glutamine + HCO3- + H2O <=> 2 ADP + Orthophosphate + L-Glutamate + Carbamoyl phosphate (R00575, EC 6.3.5.5). Catalysed by carbamoyl-phosphate synthase large subunit: LBYS11_04580; carbamoyl-phosphate synthase small subunit: LBYS11_04575.
(3) Carbamoyl phosphate <=> L-Citrulline. Carbamoyl phosphate + L-Ornithine <=> Orthophosphate + L-Citrulline (R01398, EC 2.1.3.3). Catalysed by ornithine carbamoyltransferase: argF (LBYS11_16820).
(4) L-Citrulline <=> N-(L-Arginino)succinate. ATP + L-Citrulline + L-Aspartate <=> AMP + Diphosphate + N-(L-Arginino)succinate (R01954, EC 6.3.4.5). Catalysed by argininosuccinate synthase: LBYS11_13700.
(5) N-(L-Arginino)succinate <=> L-Arginine. N-(L-Arginino)succinate <=> Fumarate + L-Arginine (R01086, EC 4.3.2.1). Catalysed by argininosuccinate lyase: argH (LBYS11_11115), argH (LBYS11_13695).
(6) L-Arginine <=> CO2 + Ammonia. Reaction R13308. No gene is listed for this step.

## Reaction sequence 16 (genes listed for only part of it)
(1) L-Valine <=> 3-Methyl-2-oxobutanoic acid. Reaction R01214. No gene is listed for this step.
(2) 3-Methyl-2-oxobutanoic acid <=> 2-Dehydropantoate. 5,10-Methylenetetrahydrofolate + 3-Methyl-2-oxobutanoic acid + H2O <=> Tetrahydrofolate + 2-Dehydropantoate (R01226, EC 2.1.2.11). Catalysed by 3-methyl-2-oxobutanoate hydroxymethyltransferase: panB (LBYS11_07025).
(3) 2-Dehydropantoate <=> (R)-Pantoate. (R)-Pantoate + NADP+ <=> 2-Dehydropantoate + NADPH + H+ (R02472, EC 1.1.1.169). Catalysed by 2-dehydropantoate 2-reductase: LBYS11_04395.
(4) New starting compound: L-Aspartate <=> beta-Alanine. L-Aspartate <=> beta-Alanine + CO2 (R00489, EC 4.1.1.11). Catalysed by aspartate 1-decarboxylase: panD (LBYS11_07035).
(5) (R)-Pantoate + beta-Alanine <=> Pantothenate. ATP + (R)-Pantoate + beta-Alanine <=> AMP + Diphosphate + Pantothenate (R02473, EC 6.3.2.1). Catalysed by pantoate--beta-alanine ligase: LBYS11_07030.

## Reaction sequence 17
(1) Chorismate <=> Prephenate (R01715, EC 5.4.99.5). Catalysed by chorismate mutase: aroH (LBYS11_06910); chorismate mutase: LBYS11_15670; 3-deoxy-7-phosphoheptulonate synthase / chorismate mutase: LBYS11_17220.
(2) Prephenate <=> Phenylpyruvate. Prephenate <=> Phenylpyruvate + H2O + CO2 (R01373, EC 4.2.1.51). Catalysed by prephenate dehydratase: LBYS11_15665.
(3) Phenylpyruvate <=> L-Phenylalanine. L-Phenylalanine + 2-Oxoglutarate <=> Phenylpyruvate + L-Glutamate (R00694, EC 2.6.1.1, 2.6.1.9). Catalysed by aspartate aminotransferase: LBYS11_07375; histidinol-phosphate aminotransferase: LBYS11_06915.

## Reaction sequence 18
(1) Dimethylallyl diphosphate + Isopentenyl diphosphate <=> Geranyl diphosphate. Dimethylallyl diphosphate + Isopentenyl diphosphate <=> Diphosphate + Geranyl diphosphate (R01658, EC 2.5.1.1). Catalysed by geranylgeranyl diphosphate synthase, type II: LBYS11_14190.
(2) Geranyl diphosphate + Isopentenyl diphosphate <=> trans,trans-Farnesyl diphosphate. Geranyl diphosphate + Isopentenyl diphosphate <=> Diphosphate + trans,trans-Farnesyl diphosphate (R02003, EC 2.5.1.10). Catalysed by geranylgeranyl diphosphate synthase, type II: LBYS11_14190.
(3) trans,trans-Farnesyl diphosphate + Isopentenyl diphosphate <=> Geranylgeranyl diphosphate. trans,trans-Farnesyl diphosphate + Isopentenyl diphosphate <=> Diphosphate + Geranylgeranyl diphosphate (R02061, EC 2.5.1.29). Catalysed by geranylgeranyl diphosphate synthase, type II: LBYS11_14190.

## Further reactions
* trans,trans-Farnesyl diphosphate <=> Presqualene diphosphate. 2 trans,trans-Farnesyl diphosphate <=> Diphosphate + Presqualene diphosphate (R00702, EC 2.5.1.21). Catalysed by farnesyl-diphosphate farnesyltransferase: LBYS11_07695.
* Presqualene diphosphate <=> Squalene. Presqualene diphosphate + NADPH + H+ <=> Diphosphate + Squalene + NADP+ (R02872, EC 2.5.1.21). Catalysed by farnesyl-diphosphate farnesyltransferase: LBYS11_07695.
* 3-Oxo-OPC8-CoA <=> OPC6-CoA. OPC6-CoA + Acetyl-CoA <=> CoA + 3-Oxo-OPC8-CoA (R07891, EC 2.3.1.16). Catalysed by acetyl-CoA acyltransferase: LBYS11_06875, LBYS11_18385.
* 3-Oxo-OPC6-CoA <=> OPC4-CoA. OPC4-CoA + Acetyl-CoA <=> CoA + 3-Oxo-OPC6-CoA (R07895, EC 2.3.1.16). Catalysed by acetyl-CoA acyltransferase: LBYS11_06875, LBYS11_18385.
* 3-Oxo-OPC4-CoA <=> (+)-7-Isojasmonic acid CoA. (+)-7-Isojasmonic acid CoA + Acetyl-CoA <=> CoA + 3-Oxo-OPC4-CoA (R07899, EC 2.3.1.16). Catalysed by acetyl-CoA acyltransferase: LBYS11_06875, LBYS11_18385.
* Acetyl-CoA <=> Acetoacetyl-CoA. 2 Acetyl-CoA <=> CoA + Acetoacetyl-CoA (R00238, EC 2.3.1.16, 2.3.1.9). Catalysed by acetyl-CoA C-acetyltransferase: LBYS11_02680, LBYS11_05880; acetyl-CoA acyltransferase: LBYS11_06875, LBYS11_18385.
* (S)-3-Hydroxy-3-methylglutaryl-CoA <=> (R)-Mevalonate. (R)-Mevalonate + CoA + 2 NAD+ <=> (S)-3-Hydroxy-3-methylglutaryl-CoA + 2 NADH + 2 H+ (R02081, EC 1.1.1.88). Catalysed by hydroxymethylglutaryl-CoA reductase: LBYS11_18565.
* (5S,6S)-6-Amino-5-hydroxycyclohexa-1,3-diene-1-carboxylate <=> (1R,6S)-6-Amino-5-oxocyclohex-2-ene-1-carboxylate (R09707, EC 5.3.3.17). Catalysed by trans-2,3-dihydro-3-hydroxyanthranilate isomerase: LBYS11_11640.
* 2-Phosphoglycolate <=> Glycolate. 2-Phosphoglycolate + H2O <=> Glycolate + Orthophosphate (R01334, EC 3.1.3.18). Catalysed by phosphoglycolate phosphatase: LBYS11_05830, LBYS11_07185, LBYS11_08775.
* Hydrogen peroxide <=> Oxygen. 2 Hydrogen peroxide <=> Oxygen + 2 H2O (R00009, EC 1.11.1.6). Catalysed by catalase: LBYS11_01240, LBYS11_03705, LBYS11_19340, LBYS11_20390.
* Glyoxylate + L-Glutamate <=> 2-Oxoglutarate + Glycine. Glycine + 2-Oxoglutarate <=> Glyoxylate + L-Glutamate (R00372, EC 2.6.1.-). Catalysed by 2-aminoadipate transaminase: LBYS11_13955.
* Glycine <=> L-Serine. 5,10-Methylenetetrahydrofolate + Glycine + H2O <=> Tetrahydrofolate + L-Serine (R00945, EC 2.1.2.1). Catalysed by glycine hydroxymethyltransferase: LBYS11_02840.
* Hydroxypyruvate <=> D-Glycerate. D-Glycerate + NAD+ <=> Hydroxypyruvate + NADH + H+ (R01388, EC 1.1.1.26). Catalysed by glyoxylate reductase: LBYS11_02045.
* Glycine <=> Ammonia. Glycine + Tetrahydrofolate + NAD+ <=> 5,10-Methylenetetrahydrofolate + Ammonia + CO2 + NADH + H+ (R01221, EC 1.4.1.27). Catalysed by glycine cleavage system P protein (glycine dehydrogenase) subunit 1: LBYS11_13220, LBYS11_14445; glycine cleavage system P protein (glycine dehydrogenase) subunit 2: LBYS11_13215, LBYS11_14440; dihydrolipoyl dehydrogenase: lpdA (LBYS11_03710), lpdA (LBYS11_04115), lpdA (LBYS11_14130); glycine cleavage system T protein (aminomethyltransferase): gcvT (LBYS11_14450); glycine cleavage system H protein: gcvH (LBYS11_18370).
* 2-Methoxy-6-all-trans-polyprenyl-1,4-benzoquinol <=> 5-Methoxy-2-methyl-3-(all-trans-polyprenyl)benzene-1,4-diol. S-Adenosyl-L-methionine + 2-Methoxy-6-all-trans-polyprenyl-1,4-benzoquinol <=> S-Adenosyl-L-homocysteine + 5-Methoxy-2-methyl-3-(all-trans-polyprenyl)benzene-1,4-diol (R09737, EC 2.1.1.201). Catalysed by demethylmenaquinone methyltransferase / 2-methoxy-6-polyprenyl-1,4-benzoquinol methylase: LBYS11_06855.
* Anthraniloyl-CoA <=> 2-Methylquinolin-4-ol. Anthraniloyl-CoA + 2 Malonyl-CoA <=> 2-Methylquinolin-4-ol + 3 CO2 + 3 CoA (R12049, EC 2.3.1.-). Catalysed by acyl carrier protein: LBYS11_00220, LBYS11_04835.
* Indoleglycerol phosphate <=> Indole. Indoleglycerol phosphate <=> Indole + D-Glyceraldehyde 3-phosphate (R02340, EC 4.2.1.20). Catalysed by tryptophan synthase alpha chain: LBYS11_15560; tryptophan synthase beta chain: trpB.
* L-Methionine <=> S-Adenosyl-L-methionine. Orthophosphate + Diphosphate + S-Adenosyl-L-methionine <=> ATP + L-Methionine + H2O (R00177, EC 2.5.1.6). Catalysed by S-adenosylmethionine synthetase: LBYS11_17475.
* dTDP-4-dehydro-beta-L-rhamnose <=> dTDP-L-rhamnose. dTDP-L-rhamnose + NADP+ <=> dTDP-4-dehydro-beta-L-rhamnose + NADPH + H+ (R02777, EC 1.1.1.133). Catalysed by dTDP-4-dehydrorhamnose reductase: LBYS11_13935.
* Fe-coproporphyrin III <=> Heme. Fe-coproporphyrin III + 2 Hydrogen peroxide <=> Heme + 2 CO2 + 4 H2O (R11522, EC 1.3.98.5). Catalysed by hydrogen peroxide-dependent heme synthase: LBYS11_02565.
* L-Arogenate <=> L-Phenylalanine. L-Arogenate <=> L-Phenylalanine + H2O + CO2 (R00691, EC 4.2.1.51). Catalysed by prephenate dehydratase: LBYS11_15665.
* trans,trans-Farnesyl diphosphate <=> di-trans,poly-cis-Undecaprenyl diphosphate. trans,trans-Farnesyl diphosphate + 8 Isopentenyl diphosphate <=> di-trans,poly-cis-Undecaprenyl diphosphate + 8 Diphosphate (R06447, EC 2.5.1.31). Catalysed by undecaprenyl diphosphate synthase: LBYS11_05170.
* trans,trans-Farnesyl diphosphate <=> all-trans-Heptaprenyl diphosphate. trans,trans-Farnesyl diphosphate + 4 Isopentenyl diphosphate <=> all-trans-Heptaprenyl diphosphate + 4 Diphosphate (R09247, EC 2.5.1.30). Catalysed by heptaprenyl diphosphate synthase component 1: LBYS11_06850; heptaprenyl diphosphate synthase component 2: hepT (LBYS11_06860).
* Acyl-carrier protein + Malonyl-CoA <=> Malonyl-[acyl-carrier protein]. Malonyl-CoA + Acyl-carrier protein <=> CoA + Malonyl-[acyl-carrier protein] (R01626, EC 2.3.1.39). Catalysed by [acyl-carrier-protein] S-malonyltransferase: fabD (LBYS11_04825).
* Acetyl-CoA <=> Malonyl-CoA. ATP + Acetyl-CoA + HCO3- <=> ADP + Orthophosphate + Malonyl-CoA (R00742, EC 6.4.1.2). Catalysed by acetyl-CoA carboxylase, biotin carboxylase subunit: LBYS11_02260, accC (LBYS11_14250); acetyl-CoA carboxylase carboxyl transferase subunit alpha: LBYS11_11375, LBYS11_17000; acetyl-CoA carboxylase carboxyl transferase subunit beta: LBYS11_11380; acetyl-CoA carboxylase biotin carboxyl carrier protein: LBYS11_02265, accB (LBYS11_14255).

This pathway is Biosynthesis of secondary metabolites - Lysinibacillus sp. YS11.
KEGG pathway lys01110
Class: Pathway map
